Pathway: beta-Alanine metabolism - Aeromonas sp. 1805
KEGG pathway aerz00410
Organism: Aeromonas sp. 1805 (Prokaryotes > Bacteria > other Gammaproteobacteria > Aeromonas)
Derived from the reference map by orthology, which does not show that the pathway is active here.
Class: Metabolism > Metabolism of other amino acids

[Reactions]
  Propenoyl-CoA <=> 3-Hydroxypropionyl-CoA. 3-Hydroxypropionyl-CoA <=> Propenoyl-CoA + H2O (R03045, EC 4.2.1.17). Catalysed by 3-hydroxyacyl-CoA dehydrogenase / enoyl-CoA hydratase / 3-hydroxybutyryl-CoA epimerase: fadJ (E5E96_19215); 3-hydroxyacyl-CoA dehydrogenase / enoyl-CoA hydratase / 3-hydroxybutyryl-CoA epimerase / enoyl-CoA isomerase: fadB (E5E96_07900).
  3-Oxopropanoate => Acetyl-CoA. 3-Oxopropanoate + CoA + NAD+ <=> Acetyl-CoA + CO2 + NADH + H+ (R00705, EC 1.2.1.18, 1.2.1.27). Catalysed by malonate-semialdehyde dehydrogenase (acetylating) / methylmalonate-semialdehyde dehydrogenase: E5E96_08440, E5E96_19665.
  3-Oxopropanoate => Acetyl-CoA. 3-Oxopropanoate + CoA + NADP+ <=> Acetyl-CoA + CO2 + NADPH + H+ (R00706, EC 1.2.1.18). Catalysed by malonate-semialdehyde dehydrogenase (acetylating) / methylmalonate-semialdehyde dehydrogenase: E5E96_08440, E5E96_19665.
  3-Oxopropanoate <=> beta-Alanine. L-Alanine + 3-Oxopropanoate <=> Pyruvate + beta-Alanine (R00907, EC 2.6.1.18). Catalysed by beta-alanine--pyruvate transaminase: E5E96_08435.
  beta-Alanine <=> 3-Oxopropanoate. beta-Alanine + 2-Oxoglutarate <=> 3-Oxopropanoate + L-Glutamate (R00908, EC 2.6.1.19). Catalysed by 4-aminobutyrate aminotransferase / (S)-3-amino-2-methylpropionate transaminase / 5-aminovalerate transaminase: gabT (E5E96_00475).
  beta-Alanine => Pantothenate. ATP + (R)-Pantoate + beta-Alanine <=> AMP + Diphosphate + Pantothenate (R02473, EC 6.3.2.1). Catalysed by pantoate--beta-alanine ligase: panC (E5E96_03180).
  L-Aspartate => beta-Alanine. L-Aspartate <=> beta-Alanine + CO2 (R00489, EC 4.1.1.15). Catalysed by glutamate decarboxylase: E5E96_02955.
  5,6-Dihydrouracil <=> 3-Ureidopropionate. 5,6-Dihydrouracil + H2O <=> 3-Ureidopropionate (R02269, EC 3.5.2.2). Catalysed by dihydropyrimidinase: hydA (E5E96_19175).
  Spermidine => 1,3-Diaminopropane + 4-Aminobutyraldehyde. Spermidine + Oxygen + H2O <=> 1,3-Diaminopropane + 4-Aminobutyraldehyde + Hydrogen peroxide (R01914, EC 1.5.99.6). Catalysed by spermidine dehydrogenase: E5E96_00220.
  4-Aminobutyraldehyde => 4-Aminobutanoate. 4-Aminobutyraldehyde + NAD+ + H2O <=> 4-Aminobutanoate + NADH + H+ (R02549, EC 1.2.1.19). Catalysed by aminobutyraldehyde dehydrogenase: E5E96_04595.
